One subsystem of AGORA 1.03 Serratia fonticola RB-25, a genome-scale metabolic model of Serratia fonticola RB-25: 27 reactions and 39 genes.

1. Deoxyribokinase, EC 2.7.1.15
   ATP + 2-deoxy-D-ribose → 2-deoxy-D-ribose 5-phosphate(2-) + ADP + H+  (cytosol)
   Genes: g.214943.CDS.1174 or g.214943.CDS.1838 or g.214943.CDS.2324 or g.214943.CDS.1917

2. 2-Deoxy-D-ribose-5-phosphate acetaldehyde-lyase
   2-deoxy-D-ribose 5-phosphate(2-) ⇌ acetaldehyde + Glyceraldehyde 3-phosphate  (cytosol)
   Genes: g.214943.CDS.4316 or g.214943.CDS.3044 or g.214943.CDS.4135

3. Transaldolase, EC 2.2.1.2
   Glyceraldehyde 3-phosphate + Sedoheptulose 7-phosphate ⇌ D-Erythrose 4-phosphate + D-Fructose 6-phosphate  (cytosol)
   Genes: g.214943.CDS.3859 or g.214943.CDS.250 or g.214943.CDS.2375 or g.214943.CDS.644

4. Sedoheptulose 1,7-bisphosphate D-glyceraldehyde-3-phosphate-lyase, EC 4.1.2, 4.1.2.13
   Sedoheptulose 1,7-bisphosphate ⇌ Dihydroxyacetone phosphate + D-Erythrose 4-phosphate  (cytosol)
   Genes: g.214943.CDS.1097

5. Transketolase, EC 2.2.1.1
   D-Erythrose 4-phosphate + D-xylulose 5-phosphate(2-) ⇌ D-Fructose 6-phosphate + Glyceraldehyde 3-phosphate  (cytosol)
   Genes: (g.214943.CDS.1310 or g.214943.CDS.2296) or g.214943.CDS.2484 or g.214943.CDS.2512

6. Transketolase, EC 2.2.1.1
   alpha-D-Ribose 5-phosphate + D-xylulose 5-phosphate(2-) ⇌ Glyceraldehyde 3-phosphate + Sedoheptulose 7-phosphate  (cytosol)
   Genes: (g.214943.CDS.2296 or g.214943.CDS.1310) or g.214943.CDS.2484 or g.214943.CDS.2512

7. ATPSedoheptulose 7-phosphate 1-phosphotransferase, EC 2.7.1, 2.7.1.11
   ATP + Sedoheptulose 7-phosphate → ADP + H+ + Sedoheptulose 1,7-bisphosphate  (cytosol)
   Genes: g.214943.CDS.2073

8. 2-Deoxy-D-Ribose 1-Phosphate 1, 5-Phosphomutase Ec:5.4.2.7
   2-Deoxy-D-ribose 1-phosphate ⇌ 2-deoxy-D-ribose 5-phosphate(2-)  (cytosol)
   Genes: g.214943.CDS.3578

9. D-Glucono-1,5-lactone lactonohydrolase
   Gluconolactone + H2O ⇌ D-gluconate + H+  (cytosol)
   Genes: g.214943.CDS.1806

10. gluconokinase, EC 2.7.1.12
   ATP + D-gluconate → 6-Phospho-D-gluconate + ADP + H+  (cytosol)
   Genes: g.214943.CDS.2617 or g.214943.CDS.2617

11. 6-phosphogluconate dehydratase, EC 4.2.1.12
   6-Phospho-D-gluconate → 2-Dehydro-3-deoxy-D-gluconate 6-phosphate + H2O  (cytosol)
   Genes: g.214943.CDS.1492

12. 2-dehydro-3-deoxy-phosphogluconate aldolase, EC 4.1.2.14, 4.1.2.55
   2-Dehydro-3-deoxy-D-gluconate 6-phosphate → Glyceraldehyde 3-phosphate + pyruvate  (cytosol)

13. Phosphogluconate Dehydrogenase, EC 1.1.1.351, 1.1.1.44
   6-Phospho-D-gluconate + NADP+ → CO2 + NADPH + D-ribulose 5-phosphate(2-)  (cytosol)
   Genes: g.214943.CDS.4365

14. Ribulose 5-Phosphate 3-Epimerase, EC 5.1.3.1
   D-ribulose 5-phosphate(2-) ⇌ D-xylulose 5-phosphate(2-)  (cytosol)
   Genes: g.214943.CDS.2301 or g.214943.CDS.2227 or g.214943.CDS.4910

15. Ribose-5-Phosphate Isomerase, EC 5.3.1.6
   alpha-D-Ribose 5-phosphate ⇌ D-ribulose 5-phosphate(2-)  (cytosol)
   Genes: g.214943.CDS.1759 or g.214943.CDS.799

16. phosphogluconate dehydrogenase, NAD-dependent
   6-Phospho-D-gluconate + NAD+ → CO2 + NADH + D-ribulose 5-phosphate(2-)  (cytosol)
   Genes: g.214943.CDS.4365

17. beta-D-Glucose-6-phosphateNADP+ 1-oxoreductase, EC 1.1.1.363, 1.1.1.49
   beta-D-glucose 6-phosphate + NADP+ ⇌ 6-phospho-D-glucono-1,5-lactone + H+ + NADPH  (cytosol)
   Genes: g.214943.CDS.483

18. Glucose 6-Phosphate Dehydrogenase, EC 1.1.1.363, 1.1.1.49
   D-Glucose 6-phosphate + NADP+ ⇌ 6-phospho-D-glucono-1,5-lactone + H+ + NADPH  (cytosol)
   Genes: g.214943.CDS.483

19. 6-Phosphogluconolactonase, EC 3.1.1.31
   6-phospho-D-glucono-1,5-lactone + H2O → 6-Phospho-D-gluconate + H+  (cytosol)
   Genes: g.214943.CDS.3718

20. Glucose dehydrogenase (ubiquinone-8 as acceptor)
   D-glucose [extracellular space] + H2O [extracellular space] + Ubiquinone-8 [cytosol] → D-gluconate [extracellular space] + H+ [extracellular space] + Ubiquinol-8 [cytosol]
   Genes: g.214943.CDS.4379

21. Phosphopentomutase, EC 5.4.2, 5.4.2.2, 5.4.2.7
   alpha-D-Ribose 1-phosphate ⇌ alpha-D-Ribose 5-phosphate  (cytosol)
   Genes: g.214943.CDS.3578

22. Phosphoribosylpyrophosphate Synthetase, EC 2.7.6.1
   ATP + alpha-D-Ribose 5-phosphate ⇌ AMP + H+ + 5-Phospho-alpha-D-ribose 1-diphosphate  (cytosol)
   Genes: g.214943.CDS.648

23. Ribokinase, EC 2.7.1.15
   ATP + D-ribose → ADP + H+ + alpha-D-Ribose 5-phosphate  (cytosol)
   Genes: g.214943.CDS.1917 or g.214943.CDS.2324 or g.214943.CDS.1838 or g.214943.CDS.1174

24. D-Ribulokinase
   ATP + D-ribulose → ADP + H+ + D-ribulose 5-phosphate(2-)  (cytosol)
   Genes: g.214943.CDS.4204 or g.214943.CDS.2598 or g.214943.CDS.307

25. L-ribulokinase (L-ribulose), EC 2.7.1.16
   ATP + L-Ribulose → ADP + H+ + L-Ribulose 5-phosphate  (cytosol)
   Genes: g.214943.CDS.4204

26. Xylitol Dehydrogenase (D-Xyulose-Forming)
   NAD+ + xylitol ⇌ H+ + NADH + D-xylulose  (cytosol)
   Genes: g.214943.CDS.4807 or g.214943.CDS.3866

27. Xylulokinase, EC 2.7.1.17
   ATP + D-xylulose → ADP + H+ + D-xylulose 5-phosphate(2-)  (cytosol)
   Genes: g.214943.CDS.4372 or g.214943.CDS.4468 or g.214943.CDS.4484

Subsystem: Pentose phosphate pathway